1196176.3 (emmamglass/PATHGENN): Biotin metabolism
Organism: Listeria monocytogenes serotype 1/2a str. 88-0478
3 reactions and 3 genes.
The model file names no subsystems; reactions are grouped by the subsystem or pathway that their identifiers have in BiGG, VMH, KEGG or MetaCyc, so a group may be only a fragment of its pathway.
Identifiers like sgl:SG1466 are KEGG genes, often of other species, which seem to stand in for this genome's matching genes.

- 7-8-Diaminononanoate + ATP + CO2 => Dethiobiotin + ADP + Phosphate + 3 H+ in the cytosol. 7,8-Diaminononanoate:carbon-dioxide cyclo-ligase (EC 6.3.3.3), encoded by sgl:SG1466.
- BIOT + ATP => Biotinyl-5-AMP + PPi in the cytosol. Biotin:CoA ligase (AMP-forming) (EC 6.2.1.11, 6.3.4.10, 6.3.4.11), encoded by wci:WS105_0555 or lmo:lmo1904.
- Apo-[carboxylase] + Biotinyl-5-AMP <=> AMP + 2 H+ + Holo-[carboxylase] in the cytosol. Biotinyl-5'-AMP:apo-[carboxylase] ligase (AMP-forming) (EC 6.3.4.10, 6.3.4.11, 6.3.4.15), encoded by wci:WS105_0555 or lmo:lmo1904.